2024225.0 (lanl/friendlyNets), a genome-scale metabolic model of Prevotella sp. P5-108: subsystems with one or two reactions
The model file names no subsystems; reactions are grouped by the subsystem or pathway that their identifiers have in BiGG, VMH, KEGG or MetaCyc, so a group may be only a fragment of its pathway.

S-adenosyl-L-methionine cycle I
- S-Ribosylhomocysteine => Homocysteine + 4-5-dihydroxy-2-3-pentanedione in the cytosol. S-ribosylhomocysteine lyase (EC 4.4.1.21), encoded by WP_022309793.1.

glycerol-3-phosphate to cytochrome bo oxidase electron transfer
- Glycerol-3-phosphate + Ubiquinone-8 => Glycerone-phosphate + Ubiquinol-8 in the cytosol. sn-glycerol 3-phosphate:ubiquinone-8 oxidoreductase (EC 1.1.5.3, 1.1.99.5), encoded by (WP_094384686.1 and WP_094466282.1) or WP_094466283.1.
- Glycerol-3-phosphate + 2-Demethylmenaquinone 8 => Glycerone-phosphate + 2-Demethylmenaquinol 8 in the cytosol. anaerobic glycerol-3-phosphate dehydrogenase (EC 1.1.5.3, 1.1.99.5), encoded by WP_094384686.1 and WP_094466282.1.

superpathway of (Kdo)2-lipid A biosynthesis
- D-Arabinose5-phosphate <=> D-Ribulose5-phosphate in the cytosol. D-arabinose-5-phosphate aldose-ketose-isomerase (EC 5.3.1.13), encoded by WP_094422722.1.

D-arabinose degradation II
- D-Arabinose <=> D-Ribulose in the cytosol. D-arabinose aldose-ketose-isomerase (EC 5.3.1.3), encoded by WP_094387610.1.

Taurine and hypotaurine metabolism
- ATP + Acetate <=> Acetylphosphate + ADP in the cytosol. ATP:acetate phosphotransferase (EC 2.7.2.1, 2.7.2.15), encoded by WP_022310700.1.
- Phosphate + Acetyl-CoA <=> CoA + Acetylphosphate in the cytosol. acetyl-CoA:phosphate acetyltransferase (EC 2.3.1.8), encoded by WP_094385523.1.

Phenylalanine metabolism
- Acetaldehyde + NAD + CoA <=> NADH + Acetyl-CoA + H+ in the cytosol. acetaldehyde:NAD+ oxidoreductase (CoA-acetylating) (EC 1.2.1.10), encoded by WP_094467030.1.
- 2-Oxoglutarate + L-Phenylalanine <=> L-Glutamate + Phenylpyruvate in the cytosol. L-Phenylalanine:2-oxoglutarate aminotransferase (EC 2.6.1.1, 2.6.1.5, 2.6.1.57), encoded by WP_094466804.1 or WP_022311044.1 or WP_022311044.1 or WP_094384728.1.

L-lysine biosynthesis I
- L-Aspartate4-semialdehyde + Pyruvate => Dihydrodipicolinate + 2 H2O + H+ in the cytosol. L-Aspartate-4-semialdehyde hydro-lyase (adding pyruvate and cyclizing) (EC 4.2.1.52), encoded by WP_022311052.1.

1,3-propanediol biosynthesis (engineered)
- D-Glucose [extracellular space] + H+ [extracellular space] <=> D-Glucose [cytosol] + H+ [cytosol]. D-glucose transport in via proton symport, encoded by WP_094467016.1.

Lipoic acid metabolism
- Lipoate + ATP => Lipoyl-AMP + PPi in the cytosol. ATP:lipoate adenylyltransferase (EC 2.7.7.63), encoded by WP_094466835.1.
- (R)-Lipoic acid + ATP => PPi + Lipoyl-AMP in the cytosol. ATP:lipoate adenylyltransferase (EC 2.7.7.63), encoded by WP_094466835.1.

Nitrogen metabolism
- H+ + H2CO3 <=> H2O + CO2 in the cytosol. carbonate hydro-lyase (carbon-dioxide-forming) (EC 4.2.1.1), encoded by WP_094388665.1.
- Carbamate + 2 H+ => CO2 + NH3 in the cytosol. carbamate hydro-lyase (EC 3.5.1.110, 4.2.1.104), no gene assigned.

rubber biosynthesis
- Isopentenyldiphosphate + Farnesyldiphosphate => trans,trans,cis-Geranylgeranyl diphosphate + PPi + H+ in the cytosol. Farnesyl diphosphate:Isopentenyl diphosphate farnesyl cistransferase (EC 2.5.1.-), encoded by WP_094385309.1.

ATP biosynthesis
- ADP [cytosol] + Phosphate [cytosol] + 4 H+ [extracellular space] <=> H2O [cytosol] + ATP [cytosol] + 3 H+ [cytosol]. F(1)-ATPase (EC 3.6.3.14, 7.1.2.2), encoded by WP_094385096.1 or WP_022311577.1 or WP_094422968.1 or (WP_022311575.1 and WP_022311581.1 and WP_022311573.1 and WP_022311580.1 and WP_094466691.1).
- ADP [cytosol] + Phosphate [cytosol] + 4 H+ [extracellular space] => H2O [cytosol] + ATP [cytosol] + 3 H+ [cytosol]. coupling factors (F0, F1 and CF1) (EC 3.6.3.14, 7.1.2.2), no gene assigned.

Tyrosine metabolism
- Acetoacetate + H+ + Fumarate <=> Fumarylacetoacetate + H2O in the cytosol. 4-fumarylacetoacetate fumarylhydrolase (EC 3.7.1.2), encoded by WP_022309713.1.
- Pyruvate + L-Tyrosine => L-Alanine + p-hydroxyphenylpyruvate in the cytosol. L-tyrosine:pyruvate aminotransferase (EC 2.6.1.58), no gene assigned.

D-Alanine metabolism
- L-Alanine <=> D-Alanine in the cytosol. alanine racemase (EC 5.1.1.1), encoded by WP_094466734.1.
- ATP + 2 D-Alanine => ADP + Phosphate + H+ + Ala-Ala in the cytosol. D-AlanineD-Alanine ligase (ADP-forming) (EC 6.3.2.4), encoded by WP_094466002.1.

Butanoate metabolism
- ATP + CoA + Acetoacetate => Acetoacetyl-CoA + PPi + AMP + H+ in the cytosol. Acetoacetate:CoA ligase (AMP-forming) (EC 6.2.1.16), encoded by WP_094387896.1 or WP_094466579.1 or WP_094423257.1 or WP_094466580.1.

aerobic respiration I (cytochrome c)
- NADH + H+ + Ubiquinone-8 => NAD + Ubiquinol-8 in the cytosol. dihydronicotinamide adenine dinucleotide-coenzyme Q reductase (EC 1.6.5.2, 1.6.5.3, 1.6.5.9), encoded by WP_094466712.1.
- Succinate + Ubiquinone-8 <=> Fumarate + Ubiquinol-8 in the cytosol. fumarate reductase complex (i.e. FRD, involved in anaerobic respiration, repressed in aerobic respiration) (EC 1.3.5.1, 1.3.99.1), encoded by WP_022311220.1 or WP_094387589.1 or WP_094466236.1.

Glyoxylate and dicarboxylate metabolism
- 4-Hydroxy-2-oxoglutarate <=> Glyoxalate + Pyruvate in the cytosol. 4-hydroxy-2-oxoglutarate glyoxylate-lyase (pyruvate-forming) (EC 4.1.3.16, 4.1.3.42), encoded by WP_094466872.1 and WP_094466872.1.
- 2-Phosphoglycolate + H2O => Glycolate + Phosphate in the cytosol. 2-Phosphoglycolate phosphohydrolase (EC 3.1.3.18), encoded by WP_094386894.1.

Sulfur metabolism
- 3-phosphoadenylylsulfate + trdrd => Adenosine 3-5-bisphosphate + H+ + Sulfite + trdox in the cytosol. adenosine 3',5'-bisphosphate,sulfite:oxidized-thioredoxin oxidoreductase (3'-phosphoadenosine-5'-phosphosulfate -forming) (EC 1.8.4.8), encoded by WP_094384765.1 or WP_256387327.1.

enterobacterial common antigen biosynthesis
- UDP-N-acetylglucosamine + Undecaprenylphosphate <=> Undecaprenyl diphospho N-acetyl-glucosamine + UMP in the cytosol. UDP-N-acetyl-D-glucosamine:undecaprenyl-phosphate N-acetyl-D-glucosamine phosphotransferase (EC 2.7.8.33), encoded by WP_094466462.1.

Benzoate degradation
- 4-Carboxymuconolactone + H+ => 3-oxoadipate-enol-lactone + CO2 in the cytosol. 4-Carboxymuconolactone carboxy-lyase (EC 4.1.1.44), encoded by WP_094466656.1.

long-chain fatty acid activation
- ocdca + ATP + CoA => PPi + AMP + H+ + strcoa in the cytosol. acyl-coenzyme A ligase (EC 6.2.1.3), encoded by WP_094387896.1 or WP_094466579.1 or WP_094423257.1 or WP_094466580.1.
- Myristic acid + ATP + CoA => PPi + AMP + H+ + Myristoyl-CoA in the cytosol. acyl-coenzyme A ligase (EC 6.2.1.3), encoded by WP_094387896.1 or WP_094466579.1 or WP_094423257.1 or WP_094466580.1.

Glycerolipid metabolism
- Glycerol + NAD <=> NADH + H+ + D-Glyceraldehyde in the cytosol. Glycerol:NAD+ oxidoreductase (EC 1.1.1.-, 1.1.1.1, 1.1.1.21), encoded by WP_094467030.1.
- ATP + Glycerol => ADP + H+ + Glycerol-3-phosphate in the cytosol. ATP:glycerol 3-phosphotransferase (EC 2.7.1.30), no gene assigned.

Aminobenzoate degradation
- 4-Nitrophenyl phosphate + H2O => PNP + Phosphate in the cytosol. 4-Nitrophenyl phosphate phosphohydrolase (EC 3.1.3.1, 3.1.3.2, 3.1.3.41), encoded by WP_094385003.1 or WP_094388515.1.

9-decynoate biosynthesis
- ATP + Decanoate + ACP => PPi + AMP + H+ + Decanoyl-ACP in the cytosol. acyl-[acyl-carrier-protein] synthetase  (n-C10:0) (EC 6.2.1.20), encoded by WP_022310954.1.

sedoheptulose bisphosphate bypass
- ATP + Sedoheptulose7-phosphate => ADP + H+ + Sedoheptulose 1,7-bisphosphate in the cytosol. ATP:Sedoheptulose 7-phosphate 1-phosphotransferase (EC 2.7.1.11), encoded by WP_022311582.1.

superpathway of purine nucleotides de novo biosynthesis II
- ATP + Formate + GAR => ADP + Phosphate + H+ + N-Formyl-GAR in the cytosol. glycinamide ribonucleotide transformylase (EC 2.1.2.-), encoded by WP_094467051.1.

Sphingolipid metabolism
- L-Serine + H+ + Palmitoyl-CoA => 3-Dehydrosphinganine + CoA + CO2 in the cytosol. Palmitoyl-CoA:L-serine C-palmitoyltransferase (decarboxylating) (EC 2.3.1.50), encoded by WP_022311062.1.

thiamine diphosphate biosynthesis I (E. coli)
- (2R,5Z)-4-methyl-5-[2-(phosphonatooxy)ethylidene]-2,5-dihydro-1,3-thiazole-2-carboxylate + 2 H+ + 4-Amino-2-methyl-5-diphosphomethylpyrimidine => CO2 + PPi + Thiamine phosphate in the cytosol. thiamin phosphate synthase (EC 2.5.1.3), encoded by WP_094466533.1.

pyruvate fermentation to acetate and lactate I
- NAD + CoA + Pyruvate => NADH + CO2 + Acetyl-CoA in the cytosol. pyruvate:NAD+ 2-oxidoreductase (CoA-acetylating) (EC 1.2.1.-, 1.2.1.M10, 1.2.4.1), encoded by WP_094466837.1.

methylerythritol phosphate pathway I
- Oxidized-flavodoxins + H2O + 1-Hydroxy-2-methyl-2-butenyl 4-diphosphate <=> Reduced-flavodoxins + 2 H+ + 2-C-methyl-D-erythritol2-4-cyclodiphosphate in the cytosol. rxn43581_c0 (EC 1.17.7.3), encoded by WP_094466169.1.

superpathway of fucose and rhamnose degradation
- 6-deoxy-alpha-L-galactopyranose <=> 6-deoxy-beta-L-galactopyranose in the cytosol. RXN0-5298 (EC 5.1.3.-, 5.1.3.29), encoded by WP_094385998.1.

glycogen degradation I
- Phosphate + Maltotetraose => Glucose-1-phosphate + Amylotriose in the cytosol. maltodextrin phosphorylase (EC 2.4.1.1), encoded by WP_094466770.1.

Lysine degradation
- 2-Oxo-6-aminocaproate => delta1-Piperideine-2-carboxylate + H2O + H+ in the cytosol. 6-Amino-2-oxohexanoate cyclation, no gene assigned.

Tryptophan metabolism
- 2-Amino-3-carboxymuconate semialdehyde => H2O + Quinolinate in the cytosol. rxn02989, no gene assigned.

L-lysine degradation VII
- H2O2 + 2-Oxo-6-aminocaproate => 5-Aminopentanoate + H2O + CO2 in the cytosol. RXN-8243, no gene assigned.

Lipid A-core biosynthesis (E. coli K-12)
- kdo2-lipid a + ADP-L-glycero-D-manno-heptose + 3 H+ => heptosyl-kdo2-lipidA + ADP in the cytosol. heptosyltransferase I (LPS core synthesis) (EC 2.4.-.-), no gene assigned.
- ADP-L-glycero-D-manno-heptose + heptosyl-kdo2-lipidA => ADP + heptosyl-heptosyl-kdo2-lipidA in the cytosol. heptosyltransferase II (LPS core synthesis) (EC 2.-.-.-), no gene assigned.

pyridoxal 5'-phosphate biosynthesis II
- L-Glutamine + ribose-5-phosphate + Glyceraldehyde3-phosphate => 3 H2O + Phosphate + Pyridoxal phosphate + L-Glutamate + H+ in the cytosol. pyridoxal 5'-phosphate synthase (glutamine hydrolyzing) (EC 4.3.3.6), no gene assigned.

mixed acid fermentation
- Phosphate + Oxaloacetate => Phosphoenolpyruvate + H2CO3 in the cytosol. phosphate:oxaloacetate carboxy-lyase (phosphorylating) (EC 4.1.1.31), no gene assigned.

L-cysteine degradation II
- L-Cysteine => H+ + H2S + Dehydroalanine in the cytosol. rxn47875_c0, no gene assigned.